79880.20 (emmamglass/ProbioticsAndWomensHealth), a genome-scale metabolic model of Shouchella clausii: subsystems with one or two reactions
The model file names no subsystems; reactions are grouped by the subsystem or pathway that their identifiers have in BiGG, VMH, KEGG or MetaCyc, so a group may be only a fragment of its pathway.
Identifiers like bcl:ABC3532 are KEGG genes, often of other species, which seem to stand in for this genome's matching genes.

Biosynthesis of unsaturated fatty acids
1. rxn07573 (rxn07573_c), EC 1.1.1.-
   3-Oxostearoyl-CoA + NADPH + H+ ⇌ 3-Hydroxystearoyl-CoA + NADP  (cytosol)
   Genes: bcl:ABC3532 or bcoh:BC6307_00505 or wfu:AXE80_01330 or bcl:ABC2301 or med:MELS_0070 or dwd:DSCW_59070 or bcl:ABC3762 or prt:AUC31_01390 or bcl:ABC1310 or bcl:ABC0368 or dml:Dmul_24950 or bcl:ABC0346 or bcl:ABC3620 or bcl:ABC2734 or bcl:ABC2206 or dwd:DSCW_59060 or oni:Osc7112_0450 or spoa:EQM13_17665 or talb:FTW19_12375

glycerol degradation V
1. Phosphoenolpyruvate:glycerone phosphotransferase (rxn00745_c), EC 2.7.1.121
   Glycerone + Phosphoenolpyruvate → Glycerone-phosphate + Pyruvate  (cytosol)
   Genes: arca:HC352_05765 or bcl:ABC0953 or thac:CSC3H3_24095 or bcl:ABC3609 or bcl:ABC0954 or bcl:ABC3610 or bcl:ABC0952 or frn:F1C15_02330 or ara:Arad_7536

cyanate degradation
1. Carbonic acid hydro-lyase (rxn37640_c), EC 4.2.1.1
   H+ + H2CO3 ⇌ H2O + CO2  (cytosol)
   Genes: bcl:ABC3182 or app:CAP2UW1_4334 or nsr:NS506_03881 or bcl:ABC2875

superpathway of (Kdo)2-lipid A biosynthesis
1. D-Arabinose-5-Phosphate Aldose-Ketose-Isomerase (rxn32044_c), EC 5.3.1.13
   D-Ribulose5-phosphate ⇌ D-Arabinose5-phosphate  (cytosol)
   Genes: mey:TM49_01375 or pbd:PBOR_28925

Aminoacyl-tRNA biosynthesis
1. Glu-Trna(Gln):L-Glutamine Amido-Ligase(Adp-Forming) (rxn10534_c), EC 6.3.5.7
   Glu-tRNA(Gln) + H2O + ATP + L-Glutamine ⇌ Gln-tRNA(Gln) + ADP + Phosphate + L-Glutamate + H+  (cytosol)
   Genes: ton:TON_0402 or spae:E2C16_04205 or bcl:ABC1098 or bcl:ABC1096 or bcl:ABC1097
2. Asp-tRNA(Asn):L-glutamine amido-ligase (ADP-forming) (rxn11595_c), EC 6.3.5.6
   Asn-tRNA(Asn) + ADP + Phosphate + L-Glutamate + 2 H+ ⇌ Asp-tRNA(Asn) + H2O + ATP + L-Glutamine  (cytosol)
   Genes: spae:E2C16_04205 or bcl:ABC1098 or bcl:ABC1096 or bcl:ABC1097

trehalose degradation I (low osmolarity)
1. R06113 (rxn15074_c), EC 3.2.1.122, 3.2.1.93
   H2O + Trehalose 6-phosphate ⇌ beta-D-Glucose + beta-D-Glucose 6-phosphate  (cytosol)
   Genes: bcl:ABC2078 or bcl:ABC1264 or bcl:ABC3581 or elp:P12B_c3817

pyruvate fermentation to acetate and lactate I
1. Pyruvate Dehydrogenase (rxn30418_c), EC 1.2.1.-, 1.2.1.M10, 1.2.4.1
   NAD + CoA + Pyruvate ⇌ NADH + CO2 + Acetyl-CoA  (cytosol)
   Genes: bcl:ABC2417 or bcl:ABC2787 or ppd:Ppro_1027 or salt:AO058_01055 or bcl:ABC2784 or bcl:ABC2419 or bcl:ABC2420 or bcl:ABC2452 or bcl:ABC2418 or dca:Desca_0775

superpathway of cytosolic glycolysis (plants), pyruvate dehydrogenase and TCA cycle
1. 2-Oxoglutarate dehydrogenase complex (rxn17745_c), EC 1.2.1.M9, 1.2.4.2, 1.8.1.4
   NAD + CoA + 2-Oxoglutarate ⇌ NADH + CO2 + Succinyl-CoA  (cytosol)
   Genes: bcl:ABC2417 or bcl:ABC2787 or bcl:ABC2452 or bcl:ABC2114 or bcl:ABC2113

superpathway of seleno-compound metabolism
1. O3-Acetyl-L-serine acetate-lyase (adding hydrogen sulfide) (rxn35480_c), EC 2.5.1.47
   O-Acetyl-L-serine + Selenide ⇌ Acetate + Selenocysteine  (cytosol)
   Genes: pfla:Pflav_073950 or carc:NY10_1407 or bcl:ABC0109 or bcl:ABC2792

Carbon fixation in photosynthetic organisms
1. Transketolase, Putative (rxn31366_c), EC 2.2.1.1
   D-fructose-6-phosphate + Glyceraldehyde3-phosphate ⇌ D-Xylulose5-phosphate + D-Erythrose4-phosphate  (cytosol)
   Genes: bacq:DOE78_14070 or apv:Apar_0129 or bcl:ABC0948 or pmq:PM3016_2231 or bcl:ABC2164
2. Sedoheptulose 1,7-Bisphosphate D-Glyceraldehyde-3-Phosphate-Lyase (rxn31868_c), EC 4.1.2.-, 4.1.2.13
   D-Erythrose4-phosphate + Glycerone-phosphate ⇌ Sedoheptulose 1,7-bisphosphate  (cytosol)
   Genes: bcl:ABC0858 or bcl:ABC3883 or bcl:ABC3505 or bcl:ABC0445 or bcl:ABC3195

S-methyl-5'-thioadenosine degradation III
1. S-Methyl-5'-Thioadenosine Amidohydrolase (rxn16503_c), EC 3.5.4.31
   5-Methylthioadenosine + H2O + H+ ⇌ 5'-Deoxy-5'-methylthioinosine + NH3  (cytosol)
   Genes: bgy:BGLY_2141 or bcl:ABC2062 or bcl:ABC3327

molybdenum cofactor biosynthesis
1. ATP:molybdopterin adenylyltransferase (rxn16574_c), EC 2.7.7.75
   Molybdopterin + ATP ⇌ 5'-O-{[({[(5aR,8R,9aR)-2-amino-4-oxo-6-sulfanyl-7-sulfido-3,5,5a,8,9a,10-hexahydro-4H-pyrano[3,2-g]pteridin-8-yl]methoxy}phosphinato)oxy]phosphinato}adenosine + PPi  (cytosol)
   Genes: bcl:ABC0893
2. Adenylyl-Molybdopterin:Molybdate Molybdate Transferase (Amp-Forming) (rxn16583_c), EC 2.10.1.1
   Molybdate + 5'-O-{[({[(5aR,8R,9aR)-2-amino-4-oxo-6-sulfanyl-7-sulfido-3,5,5a,8,9a,10-hexahydro-4H-pyrano[3,2-g]pteridin-8-yl]methoxy}phosphinato)oxy]phosphinato}adenosine + H+ ⇌ Mo-molybdopterin + H2O + AMP  (cytosol)
   Genes: ssal:SPISAL_00235 or iva:Isova_2221 or bcl:ABC0895 or lxl:KDY119_02433 or aai:AARI_04680 or dsh:Dshi_3284

citrate lyase activation
1. Atp:3'-Dephospho-Coa 5-Triphosphoribosyltransferase (rxn09320_c), EC 2.4.2.52, 2.7.8.25
   ATP + Dephospho-CoA ⇌ 2'-(5''-triphosphoribosyl)-3'-dephospho-CoA + Adenine  (cytosol)
   Genes: auh:AWM75_07060

enterobacterial common antigen biosynthesis
1. Udp-N-Acetyl-D-Glucosamine:Undecaprenyl-Phosphate N-Acetyl-D-Glucosamine Phosphotransferase (rxn08040_c), EC 2.7.8.33
   Undecaprenylphosphate + UDP-N-acetylglucosamine ⇌ Undecaprenyl diphospho N-acetyl-glucosamine + UMP  (cytosol)
   Genes: bcl:ABC3164 or bun:Bun01g_12450

base-degraded thiamine salvage
1. 4-amino-5-aminomethyl-2-methylpyrimidine aminohydrolase (rxn16839_c), EC 3.5.99.2
   NH3 + Toxopyrimidine → (4-amino-2-methylpyrimidin-5-yl)methanaminium + H2O + H+  (cytosol)
   Genes: bcl:ABC0669 or bcl:ABC0756

Styrene degradation
1. Acrylamidase (rxn38278_c), EC 3.5.1.4
   Acrylamide + H2O → Acrylate + NH3  (cytosol)
   Genes: lagg:B0E33_10030 or bcl:ABC2593 or vei:Veis_0353 or bcl:ABC3731
2. rxn03704 (rxn03704_c), EC 1.13.11.2
   3-Vinylcatechol + O2 → 2-Hydroxy-6-oxoocta-2,4,7-trienoate + H+  (cytosol)
   Genes: bcl:ABC0839

C5-Branched dibasic acid metabolism
1. Itaconate--CoA ligase (ADP-forming) (rxn30152_c), EC 6.2.1.5
   Itaconate + ATP + CoA ⇌ Itaconyl-CoA + ADP + Phosphate  (cytosol)
   Genes: bcl:ABC2281 or bcl:ABC2280
2. Succinyl-CoA:citramalate CoA-transferase (rxn02258_c), EC 2.8.3.7
   S-Citramalate + Succinyl-CoA ⇌ L-Citramalyl-CoA + Succinate  (cytosol)
   Genes: rrs:RoseRS_4176

beta-alanine biosynthesis II
1. Propionate--Coa Ligase (rxn28089_c), EC 6.2.1.1, 6.2.1.17
   ATP + CoA + Propionate → PPi + AMP + H+ + Propionyl-CoA  (cytosol)
   Genes: bcl:ABC3255 or msv:Mesil_1587 or mhd:Marky_1817 or bcl:ABC2760

Steroid degradation
1. Androsta-1,4-Diene-3,17-Dione,Nadh:Oxygen Oxidoreductase (9Alpha-Hydroxylating) (rxn16701_c), EC 1.14.13.142
   1,4-Androstadiene-3,17-dione + NADH + O2 + H+ → 9alpha-Hydroxyandrosta-1,4-diene-3,17-dione + H2O + NAD  (cytosol)
   Genes: gmr:GmarT_59890 or ccup:BKK81_32785

Biosynthesis of ansamycins
1. 1-deoxy-1-imino-D-erythrose 4-phosphate synthase (rxn38499_c), EC 2.2.1.1
   Aminofructose 6-phosphate + ribose-5-phosphate ⇌ Iminoerythrose 4-phosphate + Sedoheptulose7-phosphate  (cytosol)
   Genes: bacq:DOE78_14070 or apv:Apar_0129 or bcl:ABC0948 or pmq:PM3016_2231 or bcl:ABC2164

Dioxin degradation
1. Salicylate Nadh Oxygen Oxidoreductase 1 Hydroxylating Decarboxylating (rxn31404_c), EC 1.14.13.1
   SALC + NADH + O2 + 2 H+ → Catechol + H2O + NAD + CO2  (cytosol)
   Genes: rhl:LPU83_2598

Polycyclic aromatic hydrocarbon degradation
1. 1-Hydroxy-2-Naphthoate,Nadh:Oxygen Oxidoreductase (2-Hydroxylating, Decarboxylating) (rxn03906_c), EC 1.14.13.1, 1.14.13.135
   1-Hydroxy-2-naphthoate + NADH + O2 + 2 H+ → H2O + NAD + CO2 + 1,2-Naphthalenediol  (cytosol)
   Genes: rhl:LPU83_2598
2. Cis-4,5-Dihydroxycyclohexa-1(6),2-Diene-1,2-Dicarboxylate:Nad+ Oxidoreductase (rxn03587_c), EC 1.3.1.64
   Phthalate-4,5-cis-dihydrodiol + NAD → 4,5-Dihydroxyphthalate + NADH + H+  (cytosol)
   Genes: lim:L103DPR2_01699

Biosynthesis of type II polyketide products
1. R09354 (rxn16195_c)
   Plicamycin → 4'-keto-mithramycin + 2 H+  (cytosol)
   Genes: ag:CAK50787
2. rxn04527 (rxn04527_c)
   (S)-DNPA + 2 H+ ⇌ 5-Deoxodihydrokalafungin  (cytosol)
   Genes: sdv:BN159_2506

lactose degradation II
1. 3-Ketolactose Hydrolase (rxn38162_c), EC 3.2.1.23
   3-Ketolactose + H2O ⇌ 3-Keto-beta-D-galactose + beta-D-Glucose  (cytosol)
   Genes: fgg:FSB75_17425 or tsc:TSC_c19250 or mbas:ALGA_0699 or rho:RHOM_10670

Lipoic acid metabolism
1. ATP:lipoate adenylyltransferase (rxn15699_c), EC 2.7.7.63
   ATP + (R)-Lipoic acid → PPi + Lipoyl-AMP  (cytosol)
   Genes: sth:STH1918 or pbor:BSF38_04413 or bcl:ABC1613
2. rxn07585 (rxn07585_c), EC 2.7.7.63
   Lipoyl-AMP + Apoprotein ⇌ AMP + 2 H+ + Protein N6-(lipoyl)lysine  (cytosol)
   Genes: sth:STH1918 or pbor:BSF38_04413 or bcl:ABC1613

unsaturated, even numbered fatty acid beta-oxidation
1. Atech2 (rxn32636_c), EC 4.2.1.119, 4.2.1.17, 4.2.1.55
   3-Hydroxybutanoyl-CoA ⇌ H2O + Crotonyl-CoA  (cytosol)
   Genes: dex:HWD60_13890 or bae:BATR1942_02830

Penicillin and cephalosporin biosynthesis
1. Penicillin amidohydrolase (rxn06112_c), EC 3.5.1.11
   Penam + H2O ⇌ 6-Aminopenicillanate + Carboxylic acid  (cytosol)
   Genes: ble:BleG1_1029
2. Cephalosporin-C acetylhdrolase (rxn02196_c), EC 3.1.1.41
   Cephalosporin C + H2O ⇌ Deacetylcephalosporin C + Acetate + H+  (cytosol)
   Genes: bcl:ABC1769

Steroid hormone biosynthesis
1. Estrone 3-sulfate sulfohydrolase (rxn02798_c), EC 3.1.6.1, 3.1.6.2
   Estrone 3-sulfate + H2O → Estrone + Sulfate + H+  (cytosol)
   Genes: vir:X953_15095

N-Glycan biosynthesis
1. Dolichyl-phosphate beta-glucosyltransferase (rxn31867_c), EC 2.4.1.117
   Dolichyl phosphate + UDP-glucose + H+ ⇌ Dolichyl beta-D-glucosyl phosphate + UDP  (cytosol)
   Genes: bdc:DOE51_11355

4-hydroxyphenylacetate degradation
1. 4-Hydroxy-2-Oxo-Heptandioate Succinate Semialdehyde-Lyase (Pyruvate-Forming) (rxn01202_c), EC 4.1.2.-, 4.1.2.52
   4-Hydroxy-2-ketopimelate ⇌ Pyruvate + 4-Oxobutanoate  (cytosol)
   Genes: mdn:JT25_023185

acetyl-CoA fermentation to butanoate II
1. (S)-3-Hydroxybutanoyl-CoA:NADP+ oxidoreductase (rxn03861_c), EC 1.1.1.157, 1.1.1.36
   3-Hydroxybutanoyl-CoA + NADP ⇌ NADPH + H+ + Acetoacetyl-CoA  (cytosol)
   Genes: bcl:ABC3890

Carbon fixation pathways in prokaryotes
1. Succinyl-Coa:Malate Coa-Transferase (rxn00286_c), EC 2.8.3.-, 2.8.3.22
   Succinyl-CoA + L-Malate ⇌ Malyl-CoA + Succinate  (cytosol)
   Genes: rrs:RoseRS_4176

Ethylbenzene degradation
1. R05506 (rxn33363_c), EC 2.3.1.-, 2.3.1.16
   Benzoyl acetyl-CoA + CoA ⇌ Acetyl-CoA + Benzoyl-CoA  (cytosol)
   Genes: bcl:ABC2989

ribose phosphorylation
1. D-Ribose Pyranase (rxn11775_c), EC 5.-.-.-, 5.4.99.-, 5.4.99.62
   Ribose ⇌ beta-D-Ribofuranose  (cytosol)
   Genes: bcl:ABC3547

9-decynoate biosynthesis
1. acyl-[acyl-carrier-protein] synthetase  (n-C10:0) (rxn08021_c), EC 6.2.1.20
   Decanoate + ATP + ACP ⇌ PPi + AMP + H+ + Decanoyl-ACP  (cytosol)

L-lysine biosynthesis I
1. L-Aspartate-4-Semialdehyde Hydro-Lyase (Adding Pyruvate And Cyclizing) (rxn01644_c), EC 4.2.1.52
   Pyruvate + L-Aspartate4-semialdehyde → Dihydrodipicolinate + 2 H2O + H+  (cytosol)

poly(ribitol phosphate) wall teichoic acid biosynthesis I (B. subtilis)
1. Udp-N-Acetyl-D-Mannosamine:N-Acetyl-Beta-D-Glucosaminyldiphosphoundecaprenol Beta-1,4-N-Acetylmannosaminyltransferase (rxn03852_c), EC 2.4.1.187
   UDP-N-acetyl-D-mannosamine + Undecaprenyl diphospho N-acetyl-glucosamine ⇌ N-Acetyl-beta-D-mannosaminyl-1,4-N-acetyl-D- glucosaminyldiphosphoundecaprenol + UDP  (cytosol)

nitrate reduction I (denitrification)
1. Trans-Rxn0-239.Cp (rxn09004_c)
   Nitrate [extracellular] + Nitrite [extracellular] ⇌ Nitrite [cytosol] + Nitrate [cytosol]

L-leucine degradation I
1. 4-Methyl-2-Oxopentanoate:Nad+ Oxidoreductase (Coa-Mehtylpropanoylating) (rxn01207_c), EC 1.2.1.25
   NAD + CoA + 4MOP ⇌ Isovaleryl-CoA + NADH + CO2  (cytosol)

superpathway of fatty acid biosynthesis initiation (E. coli)
1. Malonyl-[Acyl-Carrier-Protein] Carboxy-Lyase (rxn08861_c), EC 2.3.1.-, 2.3.1.41, 4.1.1.-
   Malonyl-acyl-carrierprotein- ⇌ CO2 + Acetyl-ACP  (cytosol)

rubber biosynthesis
1. Farnesyl Diphosphate:Isopentenyl Diphosphate Farnesyl Cistransferase (rxn03843_c), EC 2.5.1.-
   Isopentenyldiphosphate + Farnesyldiphosphate → trans,trans,cis-Geranylgeranyl diphosphate + PPi + H+  (cytosol)

mevalonate pathway II (archaea)
1. phosphomevalonate decarboxylase (rxn20838_c)
   5-phosphomevalonate + H+ → H2O + CO2 + Isopentenyl phosphate  (cytosol)

iron reduction and absorption
1. RXN-9458.ce (rxn25583_c)
   2 Fe2+ [extracellular] ⇌ 2 Fe2+ [cytosol]

nitrite-dependent anaerobic methane oxidation
1. R09996 (rxn16842_c)
   2 NO ⇌ O2 + N2  (cytosol)

hydrogen production I
1. bifurcating [FeFe] hydrogenase (rxn22535_c), EC 1.12.1.4
   NAD + 2 H2 + 2 Oxidized-ferredoxins ⇌ NADH + 3 H+ + 2 Reduced-ferredoxins  (cytosol)